Clostridium acetobutylicum ATCC 824 (jmcamza/biotech-strains-gems): genome-scale metabolic model of Clostridium acetobutylicum ATCC 824
File Clostridium acetobutylicum ATCC 824.xml in the GitHub repository jmcamza/biotech-strains-gems.

The model has 1612 reactions, 1216 metabolites and 739 genes. Metabolites by compartment: cytosol 849, periplasm 184, extracellular space 183.
The model file names no subsystems; reactions are grouped by the subsystem or pathway that their identifiers have in BiGG, VMH, KEGG or MetaCyc, so a group may be only a fragment of its pathway.

Subsystems (reactions, genes):
- Exchange and demand reactions: 185, 0
- Glycerophospholipid metabolism: 119, 15
- Transport, Inner Membrane: 110, 32
- Cofactor and Prosthetic Group Biosynthesis: 107, 83
- Cell Envelope Biosynthesis: 100, 50
- Transport: 88, 88
- Nucleotide Salvage Pathway: 85, 50
- Alternate Carbon Metabolism: 80, 74
- Transport, Outer Membrane Porin: 65, 1
- Lipopolysaccharide Biosynthesis / Recycling: 52, 9
- Membrane Lipid Metabolism: 40, 22
- Arginine and proline metabolism: 31, 23
- Transport, extracellular: 29, 14
- Murein Recycling: 26, 8
- Reactions with no subsystem: 25, 21
- Inorganic Ion Transport and Metabolism: 24, 6
- Purine and Pyrimidine Biosynthesis: 23, 27
- Tyrosine, Tryptophan, and Phenylalanine Metabolism: 21, 26
- Methionine Metabolism: 20, 17
- Transport, Outer Membrane: 18, 1
- Glycolysis / Gluconeogenesis: 18, 28
- Valine, leucine, and isoleucine metabolism: 14, 14
- Lipids: 14, 4
- Murein Biosynthesis: 13, 5
- Histidine metabolism: 13, 13
- Folate Metabolism: 13, 8
- Carbohydrates and related molecules: 12, 8
- Threonine and Lysine Metabolism: 12, 16
- Cysteine Metabolism: 11, 14
- Pentose phosphate pathway: 11, 12
- Amino acids and related molecules: 10, 6
- Pyruvate metabolism: 9, 13
- Fatty acid synthesis: 9, 2
- Alanine and Aspartate Metabolism: 8, 12
- Cell wall: 8, 0
- Amino Acid Metabolism: 7, 7
- Citric Acid Cycle: 7, 5
- Nitrogen metabolism: 7, 5
- Glycine and Serine Metabolism: 7, 13
- Aromatic Compound degradation: 6, 1
- Sterol Biosynthesis: 6, 1
- Aromatic Compounds Degradation, B Ketoadipate pathway: 5, 2
- Starch and sucrose metabolism: 5, 4
- Oxidative Phosphorylation: 5, 4
- Valine, leucine and isoleucine degradation: 5, 3
- Energy Metabolism: 5, 6
- Nucleotides and nucleic acids: 4, 1
- 4 hydroxyphenylacetate catabolism: 4, 0
- Nucleotide Metabolism: 4, 4
- Methylglyoxal Metabolism: 4, 6
- Pyrimidine metabolism: 4, 4
- Vitamins and Cofactor Biosynthesis: 4, 2
- Galactose metabolism: 3, 5
- Fatty Acid Degradation: 3, 1
- Glycerolipid metabolism: 3, 3
- Butanoate metabolism: 3, 4
- Membrane Metabolism: 3, 1
- Fructose and mannose metabolism: 3, 3
- Glutamate metabolism: 3, 4
- Glucan Metabolism: 3, 1
- Central Metabolism: 3, 2
- Anaplerotic Reactions: 3, 4
- NAD Metabolism: 3, 2
- Tyrosine metabolism: 2, 1
- Thiamine metabolism: 2, 0
- 1 2 Propanediol Catabolism: 2, 1
- Sulfur metabolism: 2, 0
- Cellulose Metabolism: 2, 2
- Folate biosynthesis: 2, 2
- Riboflavin metabolism: 2, 2
- Photosynthesis: 2, 1
- Glyoxylate and dicarboxylate metabolism: 2, 2
- Biomass and maintenance functions: 2, 3
- Xylan Metabolism: 2, 1
- Benzoate degradation: 1, 1
- Pentose and glucuronate interconversions: 1, 1
- Carbohydrate Metabolism: 1, 1
- Vitamins & Cofactor Biosynthesis: 1, 1
- Pyruvate Met: 1, 1
- IMP Biosynthesis: 1, 1
- Stickland Reaction: 1, 1
- Redox Metabolism: 1, 1
- Purine metabolism: 1, 0
- Phenylalanine, tyrosine and tryptophan biosynthesis: 1, 2
- Urea cycle/amino group metabolism: 1, 1
- Glycine, serine and threonine metabolism: 1, 0
- Other Amino Acid Metabolism: 1, 1
- Fatty acid activation: 1, 0
- Fatty Acid Metabolism: 1, 0
- Phosphate and sulfur: 1, 0
- Membrane bioenergetics: 1, 0
- Teichoic acid biosynthesis: 1, 0
- Glyoxylate Metabolism: 1, 1
- Calvin cycle/Pentose phosphate pathway: 1, 0
- Glutathione metabolism: 1, 3
- Nitrite metabolism: 1, 1
- Citrate cycle (TCA cycle): 1, 1
- Fatty acid elongation: 1, 2
- Inositol phosphate metabolism: 1, 1
- Nicotinate and nicotinamide metabolism: 1, 1
- Nitrate Reduction Pathway: 1, 3
- Arabinogalactan biosynthesis: 1, 1
- Photorespiration/Glyoxylate Degredation: 1, 1
- TCA cycle: 1, 1
- Respiration: 1, 1
- Starch metabolism: 1, 1
- Vitamin B6 metabolism: 1, 1
- Raffinose Metabolism: 1, 2
- Alternate Carbon source: 1, 1
- Nucleotides: 1, 2
- Secondary transporters: 1, 1
- Glycogen and sucrose metabolism: 1, 0
- Alanine, aspartate and glutamate metabolism: 1, 1
- FUM transport: 1, 1
- Lipopolysaccharide biosynthesis: 1, 1
- Cofactor and Prosthetic Group Metabolism: 1, 2
- Glycine, serine, alanine, and threonine metabolism: 1, 1
- Tryptophan metabolism: 1, 3
- Aminosugar metabolism: 1, 1

Biomass reaction Biomass reaction: 0.000223 10-Formyltetrahydrofolate + 0.513689 L-Alanine + 0.000223 S-Adenosyl-L-methionine + 0.295792 L-Arginine + 0.241055 L-Asparagine + 0.241055 L-Aspartate + 54.1248 ATP + 0.005205 Calcium + 0.005205 Chloride + 0.000576 Coenzyme A + 0.0001 Co2+ + 0.133508 CTP + 0.000709 Cu2+ + 0.09158 L-Cysteine + 0.026166 DATP + 0.027017 DCTP + 0.027017 DGTP + 0.026166 DTTP + 0.000223 Flavin adenine dinucleotide oxidized + 0.006715 Fe2+ + 0.007808 Fe3+ + 0.26316 L-Glutamine + 0.26316 L-Glutamate + 0.612638 Glycine + 0.001 Glycerol teichoic acid n45 unlinked unsubstituted + 0.001 Glycerol teichoic acid n45 unlinked D ala substituted + 0.001 Glycerol teichoic acid n45 unlinked glucose substituted + 0.215096 GTP + 48.6015 H2O + 0.094738 L-Histidine + 0.290529 L-Isoleucine + 0.195193 Potassium + 0.450531 L-Leucine + 5e-05 Lipoteichoic acid n24 linked glucose substituted + 5e-05 Lipoteichoic acid n24 linked N acetyl D glucosamine + 5e-05 Lipoteichoic acid n24 linked D alanine substituted + 5e-05 Lipoteichoic acid n24 linked unsubstituted + 0.343161 L-Lysine + 0.153686 L-Methionine + 0.008675 Magnesium + 0.000223 5,10-Methylenetetrahydrofolate + 0.000691 Mn2+ + 0.0001 Menaquinol 8 + 0.001831 Nicotinamide adenine dinucleotide + 0.000447 Nicotinamide adenine dinucleotide phosphate + 0.01 Peptidoglycan subunit of Bacillus subtilis + 0.185265 L-Phenylalanine + 0.221055 L-Proline + 0.000223 Pyridoxal 5'-phosphate + 0.000223 Riboflavin + 0.215792 L-Serine + 0.004338 Sulfate + 0.000223 5,6,7,8-Tetrahydrofolate + 0.000223 Thiamine diphosphate + 0.253687 L-Threonine + 0.056843 L-Tryptophan + 0.137896 L-Tyrosine + 0.144104 UTP + 0.423162 L-Valine + 0.000341 Zinc => 53.95 ADP + 53.95 H+ + 53.9457 Phosphate + 0.773903 Diphosphate